One subsystem of 53345.74 (emmamglass/PATHGENN), a genome-scale metabolic model of Enterococcus durans: 20 reactions and 29 genes.
The model file names no subsystems; reactions are grouped by the subsystem or pathway that their identifiers have in BiGG, VMH, KEGG or MetaCyc, so a group may be only a fragment of its pathway.
Gene identifiers with a prefix, such as edu:LIU_02705, appear to be sequence matches in KEGG and can belong to other species.

reaction | equation | compartment | EC | gene rule | PMID
2-Dehydro-3-Deoxy-D-Gluconate-6-Phosphate D-Glyceraldehyde-3-Phosphate-Lyase | 2-Keto-3-deoxy-6-phosphogluconate <=> Pyruvate + Glyceraldehyde3-phosphate | cytosol | 4.1.2.-, 4.1.2.14 | edu:LIU_02705 or str:Sterm_3865 or edu:LIU_00215 | -
Transketolase | D-Xylulose5-phosphate + alpha-D-Ribose 5-phosphate <=> Sedoheptulose7-phosphate + Glyceraldehyde3-phosphate | cytosol | 2.2.1.1 | edu:LIU_07580 or apv:Apar_0129 | -
D-Fructose 6-phosphate:D-glyceraldehyde-3-phosphate glycolaldehyde transferase | D-Xylulose5-phosphate + D-Erythrose4-phosphate <=> Glyceraldehyde3-phosphate + 6-O-phosphonato-beta-D-fructofuranose | cytosol | 2.2.1.1 | edu:LIU_07580 or apv:Apar_0129 | -
2-Deoxy-D-Ribose-5-Phosphate Acetaldehyde-Lyase (D-Glyceraldehyde-3-Phosphate-Forming) | deoxyribose-5-phosphate <=> Acetaldehyde + Glyceraldehyde3-phosphate | cytosol | 4.1.2.4 | edu:LIU_01140 | -
D-Arabino-Hex-3-Ulose-6-Phosphate Isomerase | D-arabino-6-Phospho-hex-3-ulose <=> 6-O-phosphonato-beta-D-fructofuranose | cytosol | 5.3.1.27 | mcub:MCBB_0119 | -
Phosphoglucomutase | Ribose 1-phosphate <=> alpha-D-Ribose 5-phosphate | cytosol | 5.4.2.2, 5.4.2.7 | edu:LIU_10730 or edu:LIU_01110 or salx:SALLE_v1c03860 | -
2-Deoxy-D-ribose 1-phosphate 1,5-phosphomutase | deoxyribose-1-phosphate <=> deoxyribose-5-phosphate | cytosol | 5.4.2.7 | edu:LIU_01110 | -
Deoxyribokinase | ADP + H+ + deoxyribose-5-phosphate <=> Thyminose + ATP | cytosol | 2.7.1.15 | pvl:AOB99_08105 or efl:EF62_2288 or edu:LIU_04040 or mbj:KQ51_01759 | -
Ribokinase | D-Ribose + ATP <=> ADP + H+ + ribose-5-phosphate | cytosol | 2.7.1.15 | pvl:AOB99_08105 or efl:EF62_2288 or edu:LIU_04040 or mbj:KQ51_01759 | -
5-phosphoribose pyrophosphorylase | ATP + ribose-5-phosphate <=> AMP + H+ + PRPP | cytosol | 2.7.6.1 | edu:LIU_03975 or edu:LIU_02155 | -
5-phosphoribose isomerase | ribose-5-phosphate <=> D-Ribulose5-phosphate | cytosol | 5.3.1.6 | edu:LIU_01085 | -
Phosphogluconate Dehydrogenase (Decarboxylating) | 6-Phospho-D-gluconate + NADP <=> D-Ribulose5-phosphate + NADPH + CO2 | cytosol | 1.1.1.351, 1.1.1.44 | snu:SPNA45_01674 or edu:LIU_05970 | -
Erythrose-4-Phosphate Epimerase | D-Ribulose5-phosphate <=> D-Xylulose5-phosphate | cytosol | 5.1.3.1 | edu:LIU_02235 or cml:BN424_1535 | -
Gluconokinase | GLCN + ATP <=> ADP + H+ + 6-Phospho-D-gluconate | cytosol | 2.7.1.12 | edu:LIU_01600 | -
6-Phosphogluconolactonase | H2O + 6-phospho-D-glucono-1-5-lactone <=> H+ + 6-Phospho-D-gluconate | cytosol | 3.1.1.31 | edu:LIU_03990 | -
beta-D-Glucose:NADP+ 1-oxoreductase | NADP + beta-D-Glucose <=> Gluconolactone + NADPH + H+ | cytosol | 1.1.1.119, 1.1.1.47 | edu:LIU_09725 | -
beta-D-Glucose:NAD+ 1-oxoreductase | NAD + beta-D-Glucose <=> NADH + H+ + Gluconolactone | cytosol | 1.1.1.118, 1.1.1.47 | edu:LIU_09725 | -
6-phosphoglucose dehydrogenase | NADP + beta-D-Glucose 6-phosphate <=> 6-phospho-D-glucono-1-5-lactone + NADPH + H+ | cytosol | 1.1.1.49 | edu:LIU_05285 | -
ATP:2-dehydro-3-deoxy-D-gluconate 6-phosphotransferase | ATP + 2-keto-3-deoxygluconate <=> 2-Dehydro-3-deoxy-D-galactonate 6-phosphate + ADP + H+ | cytosol | 2.7.1.45 | edu:LIU_00210 or edu:LIU_02710 or edu:LIU_04535 | -
ATP:(R)-glycerate 2-phosphotransferase | ATP + Glycerate <=> ADP + H+ + 2-Phospho-D-glycerate | cytosol | 2.7.1.-, 2.7.1.165, 2.7.1.31 | eft:M395_03135 | -

Genes: edu:LIU_02705, str:Sterm_3865, edu:LIU_00215, snu:SPNA45_01674, edu:LIU_05970, edu:LIU_07580, apv:Apar_0129, edu:LIU_10730, edu:LIU_01110, salx:SALLE_v1c03860, edu:LIU_02235, cml:BN424_1535, pvl:AOB99_08105, efl:EF62_2288, edu:LIU_04040, mbj:KQ51_01759, edu:LIU_03975, edu:LIU_02155, edu:LIU_01600, edu:LIU_09725, edu:LIU_01085, edu:LIU_05285, edu:LIU_01140, mcub:MCBB_0119, edu:LIU_03990, edu:LIU_00210, edu:LIU_02710, edu:LIU_04535, eft:M395_03135

Subsystem: Pentose phosphate pathway